Lactobacillus aviarius subsp. aviarius DSM 20655 (Tjmoutinho/Lactobacillus): Arginine and proline metabolism
Organism: Ligilactobacillus aviarius subsp. aviarius DSM 20655
3 reactions and 2 genes.
The model file names no subsystems; reactions are grouped by the subsystem or pathway that their identifiers have in BiGG, VMH, KEGG or MetaCyc, so a group may be only a fragment of its pathway.

- Ornithine + H+ → CO2 + Putrescine in the cytosol. L-ornithine carboxy-lyase (putrescine-forming) (EC 4.1.1.17), encoded by 1423821_._4_._peg_._1098.
- L-Glutamate5-semialdehyde → H2O + H+ + 1-Pyrroline-5-carboxylate in the cytosol. L-glutamate 5-semialdehyde dehydratase (spontaneous), no gene assigned.
- H2O + 4-Guanidinobutanoate ⇌ Urea + GABA in the cytosol. 4-Guanidinobutanoate amidinohydrolase (EC 3.5.3.7), encoded by 1423821_._4_._peg_._944.

Genes: 1423821_._4_._peg_._1098, 1423821_._4_._peg_._944